A KEGG organism pathway
Organism: Brachybacterium sp. SGAir0954 (Prokaryotes > Bacteria > Actinomycetota > Brachybacterium)
Derived from the reference map by orthology, which does not show that the pathway is active here.

Reaction sequence 1:
Step 1: Pyruvate => (S)-2-Acetolactate. (S)-2-Acetolactate + CO2 <=> 2 Pyruvate (R00226, EC 2.2.1.6). Catalysed by acetolactate synthase I/II/III large subunit: C1N80_09515; acetolactate synthase I/III small subunit: C1N80_09520.
Step 2: (S)-2-Acetolactate <=> 3-Hydroxy-3-methyl-2-oxobutanoic acid (R05071, EC 1.1.1.86). Catalysed by ketol-acid reductoisomerase: C1N80_09525.
Step 3: 3-Hydroxy-3-methyl-2-oxobutanoic acid => (R)-2,3-Dihydroxy-3-methylbutanoate. (R)-2,3-Dihydroxy-3-methylbutanoate + NADP+ <=> 3-Hydroxy-3-methyl-2-oxobutanoic acid + NADPH + H+ (R04440, EC 1.1.1.86). Catalysed by ketol-acid reductoisomerase: C1N80_09525.
  Alternative to steps 2-3: (S)-2-Acetolactate => (R)-2,3-Dihydroxy-3-methylbutanoate. (R)-2,3-Dihydroxy-3-methylbutanoate + NADP+ <=> (S)-2-Acetolactate + NADPH + H+ (R04439, EC 1.1.1.86). Catalysed by ketol-acid reductoisomerase: C1N80_09525.
Step 4: (R)-2,3-Dihydroxy-3-methylbutanoate => 3-Methyl-2-oxobutanoic acid. (R)-2,3-Dihydroxy-3-methylbutanoate <=> 3-Methyl-2-oxobutanoic acid + H2O (R04441, EC 4.2.1.9). Catalysed by dihydroxy-acid dehydratase: C1N80_09470.
Step 5: 3-Methyl-2-oxobutanoic acid <=> L-Valine. L-Valine + 2-Oxoglutarate <=> 3-Methyl-2-oxobutanoic acid + L-Glutamate (R01214, EC 2.6.1.42). Catalysed by branched-chain amino acid aminotransferase: C1N80_09540.
Step 6: New starting compound: 2-Oxobutanoate => (S)-2-Aceto-2-hydroxybutanoate. Pyruvate + 2-Oxobutanoate <=> (S)-2-Aceto-2-hydroxybutanoate + CO2 (R08648, EC 2.2.1.6). Catalysed by acetolactate synthase I/II/III large subunit: C1N80_09515; acetolactate synthase I/III small subunit: C1N80_09520.
Step 7: (S)-2-Aceto-2-hydroxybutanoate <=> (R)-3-Hydroxy-3-methyl-2-oxopentanoate (R05069, EC 1.1.1.86). Catalysed by ketol-acid reductoisomerase: C1N80_09525.
Step 8: (R)-3-Hydroxy-3-methyl-2-oxopentanoate => (R)-2,3-Dihydroxy-3-methylpentanoate. (R)-2,3-Dihydroxy-3-methylpentanoate + NADP+ <=> (R)-3-Hydroxy-3-methyl-2-oxopentanoate + NADPH + H+ (R05068, EC 1.1.1.86). Catalysed by ketol-acid reductoisomerase: C1N80_09525.
Step 9: (R)-2,3-Dihydroxy-3-methylpentanoate => (S)-3-Methyl-2-oxopentanoic acid. (R)-2,3-Dihydroxy-3-methylpentanoate <=> (S)-3-Methyl-2-oxopentanoic acid + H2O (R05070, EC 4.2.1.9). Catalysed by dihydroxy-acid dehydratase: C1N80_09470.
Step 10: (S)-3-Methyl-2-oxopentanoic acid <=> L-Isoleucine. L-Isoleucine + 2-Oxoglutarate <=> (S)-3-Methyl-2-oxopentanoic acid + L-Glutamate (R02199, EC 2.6.1.42). Catalysed by branched-chain amino acid aminotransferase: C1N80_09540.

Reaction sequence 2:
Step 1: Oxaloacetate + Acetyl-CoA => Citrate. Citrate + CoA <=> Acetyl-CoA + H2O + Oxaloacetate (R00351, EC 2.3.3.1). Catalysed by citrate synthase: C1N80_13260.
Step 2: Citrate => Isocitrate. Citrate <=> cis-Aconitate + H2O (R01325, EC 4.2.1.3). Catalysed by aconitate hydratase: acnA (C1N80_11665). Then: Isocitrate <=> cis-Aconitate + H2O (R01900, EC 4.2.1.3). Catalysed by aconitate hydratase: acnA. Alternatively: Citrate <=> Isocitrate (R01324, EC 4.2.1.3). Catalysed by aconitate hydratase: acnA.
Step 3: Isocitrate => 2-Oxoglutarate. Isocitrate + NADP+ <=> Oxalosuccinate + NADPH + H+ (R01899, EC 1.1.1.42). Catalysed by isocitrate dehydrogenase: C1N80_07910. Then: Oxalosuccinate <=> 2-Oxoglutarate + CO2 (R00268, EC 1.1.1.42). Catalysed by isocitrate dehydrogenase: C1N80_07910. Alternatively: Isocitrate + NADP+ <=> 2-Oxoglutarate + CO2 + NADPH + H+ (R00267, EC 1.1.1.42). Catalysed by isocitrate dehydrogenase: C1N80_07910.

Reaction sequence 3:
Step 1: L-Glutamate => N-Acetyl-L-glutamate. Acetyl-CoA + L-Glutamate <=> CoA + N-Acetyl-L-glutamate (R00259, EC 2.3.1.1). Catalysed by amino-acid N-acetyltransferase: C1N80_12465; glutamate N-acetyltransferase / amino-acid N-acetyltransferase: C1N80_08045; N-acetylglutamate synthase: C1N80_09420.
Step 2: N-Acetyl-L-glutamate => N-Acetyl-L-glutamate 5-phosphate. ATP + N-Acetyl-L-glutamate <=> ADP + N-Acetyl-L-glutamate 5-phosphate (R02649, EC 2.7.2.8). Catalysed by acetylglutamate kinase: argB (C1N80_08050).
Step 3: N-Acetyl-L-glutamate 5-phosphate => N-Acetyl-L-glutamate 5-semialdehyde. N-Acetyl-L-glutamate 5-semialdehyde + Orthophosphate + NADP+ <=> N-Acetyl-L-glutamate 5-phosphate + NADPH + H+ (R03443, EC 1.2.1.38). Catalysed by N-acetyl-gamma-glutamyl-phosphate reductase: C1N80_08040.
Step 4: N-Acetyl-L-glutamate 5-semialdehyde => N-Acetylornithine. N-Acetylornithine + 2-Oxoglutarate <=> N-Acetyl-L-glutamate 5-semialdehyde + L-Glutamate (R02283, EC 2.6.1.11). Catalysed by acetylornithine/N-succinyldiaminopimelate aminotransferase: C1N80_08055.
Step 5: N-Acetylornithine => L-Ornithine. N-Acetylornithine + L-Glutamate <=> L-Ornithine + N-Acetyl-L-glutamate (R02282, EC 2.3.1.35). Catalysed by glutamate N-acetyltransferase / amino-acid N-acetyltransferase: C1N80_08045.

Reaction sequence 4:
Step 1: 3-Methyl-2-oxobutanoic acid + Acetyl-CoA => alpha-Isopropylmalate. alpha-Isopropylmalate + CoA <=> Acetyl-CoA + 3-Methyl-2-oxobutanoic acid + H2O (R01213, EC 2.3.3.13). Catalysed by 2-isopropylmalate synthase: C1N80_09545, leuA (C1N80_10455).
Step 2: alpha-Isopropylmalate => (2R,3S)-3-Isopropylmalate. alpha-Isopropylmalate <=> 2-Isopropylmaleate + H2O (R03968, EC 4.2.1.33). Catalysed by 3-isopropylmalate/(R)-2-methylmalate dehydratase large subunit: leuC (C1N80_09620); 3-isopropylmalate/(R)-2-methylmalate dehydratase small subunit: leuD (C1N80_09625). Then: (2R,3S)-3-Isopropylmalate <=> 2-Isopropylmaleate + H2O (R04001, EC 4.2.1.33). Catalysed by 3-isopropylmalate/(R)-2-methylmalate dehydratase large subunit: leuC; 3-isopropylmalate/(R)-2-methylmalate dehydratase small subunit: leuD.
Step 3: (2R,3S)-3-Isopropylmalate => 4-Methyl-2-oxopentanoate. (2R,3S)-3-Isopropylmalate + NAD+ <=> (2S)-2-Isopropyl-3-oxosuccinate + NADH + H+ (R04426, EC 1.1.1.85). Catalysed by 3-isopropylmalate dehydrogenase: C1N80_09535. Then: 4-Methyl-2-oxopentanoate + CO2 <=> (2S)-2-Isopropyl-3-oxosuccinate (R01652). Non-enzymatic.

Reaction sequence 5 (genes listed for only part of it):
Step 1: Pyruvate => (R)-2-Methylmalate. Reaction R07399. No gene is listed for this step.
Step 2: (R)-2-Methylmalate => 2-Methylmaleate. (R)-2-Methylmalate <=> 2-Methylmaleate + H2O (R03896, EC 4.2.1.35). Catalysed by 3-isopropylmalate/(R)-2-methylmalate dehydratase large subunit: leuC; 3-isopropylmalate/(R)-2-methylmalate dehydratase small subunit: leuD.
Step 3: 2-Methylmaleate => D-erythro-3-Methylmalate. 2-Methylmaleate + H2O <=> D-erythro-3-Methylmalate (R03898, EC 4.2.1.35). Catalysed by 3-isopropylmalate/(R)-2-methylmalate dehydratase large subunit: leuC; 3-isopropylmalate/(R)-2-methylmalate dehydratase small subunit: leuD.
Step 4: D-erythro-3-Methylmalate => 2-Oxobutanoate. 2-Oxobutanoate + CO2 + NADH + H+ <=> D-erythro-3-Methylmalate + NAD+ (R00994, EC 1.1.1.85). Catalysed by 3-isopropylmalate dehydrogenase: C1N80_09535.

Further reactions:
  L-Aspartate => 4-Phospho-L-aspartate. ATP + L-Aspartate <=> ADP + 4-Phospho-L-aspartate (R00480, EC 2.7.2.4). Catalysed by aspartate kinase: C1N80_04720.
  4-Phospho-L-aspartate => L-Aspartate 4-semialdehyde. L-Aspartate 4-semialdehyde + Orthophosphate + NADP+ <=> 4-Phospho-L-aspartate + NADPH + H+ (R02291, EC 1.2.1.11). Catalysed by aspartate-semialdehyde dehydrogenase: C1N80_04725.
  2-Oxoglutarate <=> L-Glutamate. L-Alanine + 2-Oxoglutarate <=> Pyruvate + L-Glutamate (R00258, EC 2.6.1.2). Catalysed by alanine-synthesizing transaminase: C1N80_15090.
  Links 2-Oxoglutarate + L-Phenylalanine and L-Glutamate + Phenylpyruvate. L-Phenylalanine + 2-Oxoglutarate <=> Phenylpyruvate + L-Glutamate (R00694, EC 2.6.1.1). Catalysed by aspartate aminotransferase: C1N80_06950.
  Links 2-Oxoglutarate + L-Tyrosine and L-Glutamate + 3-(4-Hydroxyphenyl)pyruvate. L-Tyrosine + 2-Oxoglutarate <=> 3-(4-Hydroxyphenyl)pyruvate + L-Glutamate (R00734, EC 2.6.1.1). Catalysed by aspartate aminotransferase: C1N80_06950.
  2-Oxoglutarate => Succinyl-CoA. 2-Oxoglutarate + CoA + NAD+ <=> Succinyl-CoA + CO2 + NADH + H+ (R08549, EC 1.2.1.105). Catalysed by dihydrolipoyl dehydrogenase: lpdA (C1N80_10740); multifunctional 2-oxoglutarate metabolism enzyme: kgd (C1N80_09140).
  2-Oxoadipate => Glutaryl-CoA. 2-Oxoadipate + CoA + NAD+ <=> Glutaryl-CoA + CO2 + NADH + H+ (R01933, EC 1.2.1.-). Catalysed by dihydrolipoyl dehydrogenase: lpdA.
  2-Oxoadipate <=> L-2-Aminoadipate. L-2-Aminoadipate + 2-Oxoglutarate <=> 2-Oxoadipate + L-Glutamate (R01939, EC 2.6.1.39). Catalysed by 2-aminoadipate transaminase: C1N80_14160, C1N80_14930.
  Pyruvate => Acetyl-CoA. Pyruvate + CoA + NAD+ <=> Acetyl-CoA + CO2 + NADH + H+ (R00209, EC 1.2.1.104). Catalysed by pyruvate dehydrogenase E1 component: aceE (C1N80_10600); dihydrolipoyl dehydrogenase: lpdA; pyruvate dehydrogenase E2 component (dihydrolipoyllysine-residue acetyltransferase): sucB (C1N80_10735).
  3-Methyl-2-oxobutanoic acid => 2-Methylpropanoyl-CoA. 3-Methyl-2-oxobutanoic acid + CoA + NAD+ <=> 2-Methylpropanoyl-CoA + CO2 + NADH + H+ (R01210, EC 1.2.1.25). Catalysed by 2-oxoisovalerate dehydrogenase E1 component subunit alpha: C1N80_05940; 2-oxoisovalerate dehydrogenase E1 component subunit beta: C1N80_05945; dihydrolipoyl dehydrogenase: lpdA; 2-oxoisovalerate dehydrogenase E2 component (dihydrolipoyl transacylase): C1N80_05950.
  2-Oxobutanoate <=> (S)-2-Aminobutanoate. (S)-2-Aminobutanoate + 2-Oxoglutarate <=> 2-Oxobutanoate + L-Glutamate (R10991, EC 2.6.1.42). Catalysed by branched-chain amino acid aminotransferase: C1N80_09540.
  (S)-3-Methyl-2-oxopentanoic acid => (S)-2-Methylbutanoyl-CoA. (S)-3-Methyl-2-oxopentanoic acid + CoA + NAD+ <=> (S)-2-Methylbutanoyl-CoA + CO2 + NADH + H+ (R03171, EC 1.2.1.25). Catalysed by 2-oxoisovalerate dehydrogenase E1 component subunit alpha: C1N80_05940; 2-oxoisovalerate dehydrogenase E1 component subunit beta: C1N80_05945; dihydrolipoyl dehydrogenase: lpdA; 2-oxoisovalerate dehydrogenase E2 component (dihydrolipoyl transacylase): C1N80_05950.
  Oxaloacetate <=> L-Aspartate. L-Aspartate + 2-Oxoglutarate <=> Oxaloacetate + L-Glutamate (R00355, EC 2.6.1.1). Catalysed by aspartate aminotransferase: C1N80_06950.
  alpha-Isopropylmalate => (2R,3S)-3-Isopropylmalate. (2R,3S)-3-Isopropylmalate <=> alpha-Isopropylmalate (R10170, EC 4.2.1.33). Catalysed by 3-isopropylmalate/(R)-2-methylmalate dehydratase large subunit: leuC; 3-isopropylmalate/(R)-2-methylmalate dehydratase small subunit: leuD.
  (2R,3S)-3-Isopropylmalate => 4-Methyl-2-oxopentanoate. (2R,3S)-3-Isopropylmalate + NAD+ <=> 4-Methyl-2-oxopentanoate + CO2 + NADH + H+ (R10052, EC 1.1.1.85). Catalysed by 3-isopropylmalate dehydrogenase: C1N80_09535.
  4-Methyl-2-oxopentanoate <=> L-Leucine. L-Leucine + 2-Oxoglutarate <=> 4-Methyl-2-oxopentanoate + L-Glutamate (R01090, EC 2.6.1.42). Catalysed by branched-chain amino acid aminotransferase: C1N80_09540.
  4-Methyl-2-oxopentanoate => 3-Methylbutanoyl-CoA. 4-Methyl-2-oxopentanoate + CoA + NAD+ <=> 3-Methylbutanoyl-CoA + CO2 + NADH + H+ (R01651, EC 1.2.1.25). Catalysed by 2-oxoisovalerate dehydrogenase E1 component subunit alpha: C1N80_05940; 2-oxoisovalerate dehydrogenase E1 component subunit beta: C1N80_05945; dihydrolipoyl dehydrogenase: lpdA; 2-oxoisovalerate dehydrogenase E2 component (dihydrolipoyl transacylase): C1N80_05950.
  L-Alanine <=> Pyruvate. L-Alanine + Glyoxylate <=> Pyruvate + Glycine (R00369, EC 2.6.1.-). Catalysed by 2-aminoadipate transaminase: C1N80_14160, C1N80_14930.
  2-(2'-Methylthio)ethylmalic acid <=> 3-(2'-Methylthio)ethylmalic acid (R08620, EC 4.2.1.170). Catalysed by 3-isopropylmalate/(R)-2-methylmalate dehydratase large subunit: leuC.
  Links 2-Oxo-5-methylthiopentanoic acid and Homomethionine. 2-Oxo-5-methylthiopentanoic acid + L-Amino acid <=> Homomethionine + 2-Oxo acid (R08622, EC 2.6.1.-). Catalysed by branched-chain amino acid aminotransferase: C1N80_09540.
  2-(3'-Methylthio)propylmalic acid <=> 3-(3'-Methylthio)propylmalic acid (R08624, EC 4.2.1.170). Catalysed by 3-isopropylmalate/(R)-2-methylmalate dehydratase large subunit: leuC.
  Links 2-Oxo-6-methylthiohexanoic acid and Dihomomethionine. 2-Oxo-6-methylthiohexanoic acid + L-Amino acid <=> Dihomomethionine + 2-Oxo acid (R08626, EC 2.6.1.-). Catalysed by branched-chain amino acid aminotransferase: C1N80_09540.
  2-(4'-Methylthio)butylmalic acid <=> 3-(4'-Methylthio)butylmalic acid (R08628, EC 4.2.1.170). Catalysed by 3-isopropylmalate/(R)-2-methylmalate dehydratase large subunit: leuC.
  2-(5'-Methylthio)pentylmalic acid <=> 3-(5'-Methylthio)pentylmalic acid (R08634, EC 4.2.1.170). Catalysed by 3-isopropylmalate/(R)-2-methylmalate dehydratase large subunit: leuC.
  2-(6'-Methylthio)hexylmalic acid <=> 3-(6'-Methylthio)hexylmalic acid (R08641, EC 4.2.1.170). Catalysed by 3-isopropylmalate/(R)-2-methylmalate dehydratase large subunit: leuC.
  2-(7'-Methylthio)heptylmalic acid <=> 3-(7'-Methylthio)heptylmalic acid (R08645, EC 4.2.1.170). Catalysed by 3-isopropylmalate/(R)-2-methylmalate dehydratase large subunit: leuC.

This pathway is 2-Oxocarboxylic acid metabolism - Brachybacterium sp. SGAir0954.
KEGG pathway brr01210
Class: Pathway map

Modules complete in this genome:
  Valine/isoleucine biosynthesis, pyruvate => valine / 2-oxobutanoate => isoleucine (M00019)
  Ornithine biosynthesis, glutamate => ornithine (M00028)
  Citrate cycle, first carbon oxidation, oxaloacetate => 2-oxoglutarate (M00010)
  Citrate cycle, second carbon oxidation, 2-oxoglutarate => oxaloacetate (M00011)
  Leucine biosynthesis, 2-oxoisovalerate => 2-oxoisocaproate (M00432)
  Pyruvate oxidation, pyruvate => acetyl-CoA (M00307)
